AGORA2 Escherichia coli P0299438 4: Nitrogen metabolism
Organism: Escherichia coli P0299438 4
6 reactions and 3 genes.

reaction | equation | compartment | EC | gene rule | PMID
CBMTHL: carbamate hydro-lyase | Cyanate + Water → Carbamate | cytosol | 4.2.1.104 | ECP02994384_RS02125 | -
CBMTHL2: carbamate hydro-lyase | Carbamate + 2 proton ⇌ Carbon dioxide + Ammonium | cytosol | 4.2.1.104 | ECP02994384_RS02125 | -
CYNTCNL: Cyanate C-N-lyase | Cyanate + proton + Bicarbonate ⇌ Carbamate + Carbon dioxide | cytosol | - | ECP02994384_RS02125 | -
NODOx: nitric oxide dioxygenase | Nicotinamide adenine dinucleotide - reduced + 2 Nitric oxide + 2 O2 → proton + Nicotinamide adenine dinucleotide + 2 Nitrate | cytosol | 1.14.12.17 | 1116039.3.2963_88.peg | -
NODOy: nitric oxide dioxygenase | Nicotinamide adenine dinucleotide phosphate - reduced + 2 Nitric oxide + 2 O2 → proton + Nicotinamide adenine dinucleotide phosphate + 2 Nitrate | cytosol | 1.14.12.17 | 1116039.3.2963_88.peg | -
UGLYCH: Ureidoglycolate hydrolase | Water + 2 proton + (-)-Ureidoglycolate → Carbon dioxide + glyoxylate + 2 Ammonium | cytosol | 3.5.3.19 | ECP02994384_RS03000 | -